Butanoate metabolism in Candidatus Portiera aleyrodidarum BT-QVLC
Subsystem of Path2Models BMID000000142331, a genome-scale metabolic model of Candidatus Portiera aleyrodidarum BT-QVLC. It holds 3 reactions and 5 genes.
The model assigns no subsystems; reactions are grouped by the KEGG pathway of their KEGG reaction, so a group may be only a fragment of its pathway. Arrows are two-way because the pipeline did not curate directions.

- H(+) + 2 pyruvate <-> CO(2) + 2-acetyllactate in the intracellular. pyruvate:pyruvate acetaldehydetransferase (decarboxylating) (EC 2.2.1.6, 4.1.3.18), encoded by C548_275 or C548_276.
- H(+) + CO(2) + reduced ferredoxin + acetyl-CoA(4-) <-> CoA + oxidized ferredoxin + pyruvate in the intracellular. pyruvate:ferredoxin 2-oxidoreductase (CoA-acetylating) (EC 1.2.7.-, 1.2.7.1), encoded by C548_112 or C548_138 or C548_139.
- CoA + pyruvate <-> acetyl-CoA(4-) + formate in the intracellular. Acetyl-CoA:formate C-acetyltransferase (EC 1.97.1.4, 2.3.1.54), encoded by C548_112 or C548_138 or C548_139.

Genes: C548_275, C548_276, C548_112, C548_138, C548_139